One subsystem of filtered-Reactions.tbl (DriesClose/Validation-PaRMMoSaHN), a genome-scale metabolic model of an organism or community that the file does not name: 45 reactions and 9 genes.

1. L-Leucine:2-oxoglutarate aminotransferase, EC 2.6.1.42
   2-Oxoglutarate + L-Leucine <=> L-Glutamate + 4MOP  (cytosol)
   Genes: KDHFCO_06155

2. L-Valine:2-oxoglutarate aminotransferase, EC 2.6.1.42
   2-Oxoglutarate + L-Valine <=> L-Glutamate + 3-Methyl-2-oxobutanoate  (cytosol)
   Genes: KDHFCO_06155

3. L-Isoleucine:2-oxoglutarate aminotransferase, EC 2.6.1.42
   2-Oxoglutarate + L-Isoleucine <=> L-Glutamate + 3MOP  (cytosol)
   Genes: KDHFCO_06155

4. (S)-3-methyl-2-oxopentanoate:NAD+ 2-oxidoreductase (CoA-methylbutanoylating), EC 1.2.1.25
   NAD + CoA + 3MOP => CO2 + NADH + 2-Methylbutyryl-CoA  (cytosol)
   Genes: KDHFCO_00395 and KDHFCO_00400

5. 3-methyl-2-oxobutanoate:NAD+ oxidoreductase (CoA-mehtylpropanoylating), EC 1.2.1.25
   NAD + CoA + 3-Methyl-2-oxobutanoate => CO2 + NADH + Isobutyryl-CoA  (cytosol)
   Genes: KDHFCO_00395 and KDHFCO_00400

6. 4-methyl-2-oxopentanoate:NAD+ oxidoreductase (CoA-mehtylpropanoylating), EC 1.2.1.25
   NAD + CoA + 4MOP => CO2 + NADH + Isovaleryl-CoA  (cytosol)
   Genes: KDHFCO_00395 and KDHFCO_00400

7. Dodecanoyl-[acyl-carrier protein]:malonyl-CoA C-acyltransferase(decarboxylating, oxoacyl- and enoyl-reducing), EC 1.3.1.9
   H+ + NADH + (2E)-Dodecenoyl-[acp] => NAD + Dodecanoyl-ACP  (cytosol)
   Genes: KDHFCO_02875 or KDHFCO_09475

8. dodecanoyl-[acyl-carrier-protein]:malonyl-[acyl-carrier-protein] C-acyltransferase (decarboxylating), EC 2.3.1.180
   H+ + Dodecanoyl-ACP + Malonyl-acyl-carrierprotein- => CO2 + 3-oxotetradecanoyl-acp + ACP  (cytosol)
   Genes: KDHFCO_09245 or KDHFCO_09265 or KDHFCO_09475

9. (3R)-3-Hydroxybutanoyl-[acyl-carrier-protein] hydro-lyase, EC 4.2.1.59, 4.2.1.58, 4.2.1.60, 4.2.1.61
   (R)-3-Hydroxybutanoyl-[acyl-carrier protein] => H2O + But-2-enoyl-[acyl-carrier protein]  (cytosol)
   Genes: KDHFCO_02870 or KDHFCO_09235

10. Butyryl-[acyl-carrier protein]:malonyl-CoA C-acyltransferase(decarboxylating, oxoacyl- and enoyl-reducing), EC 1.3.1.9
   H+ + NADH + But-2-enoyl-[acyl-carrier protein] => NAD + Butyryl-ACP  (cytosol)
   Genes: KDHFCO_02875 or KDHFCO_09475

11. butyryl-[acyl-carrier protein]:malonyl-[acyl-carrier-protein] C-acyltransferase (decarboxylating), EC 2.3.1.180
   H+ + Butyryl-ACP + Malonyl-acyl-carrierprotein- => CO2 + 3-Oxohexanoyl-[acp] + ACP  (cytosol)
   Genes: KDHFCO_09245 or KDHFCO_09265 or KDHFCO_09475

12. 3-hydroxyacyl-[acyl-carrier-protein] dehydratase (n-C4:0), EC 4.2.1.59, 4.2.1.58, 4.2.1.60, 4.2.1.61
   (R)-3-Hydroxyacyl-[acyl-carrier protein] <=> H2O + But-2-enoyl-[acyl-carrier protein]  (cytosol)
   Genes: KDHFCO_02870 or KDHFCO_09235

13. (3R)-3-Hydroxybutanoyl-[acyl-carrier-protein] hydro-lyase, EC 4.2.1.59, 4.2.1.58, 4.2.1.60, 4.2.1.61
   D-3-Hydroxyhexanoyl-[acp] <=> H2O + (2E)-Hexenoyl-[acp]  (cytosol)
   Genes: KDHFCO_02870 or KDHFCO_09235 or KDHFCO_09475

14. Hexanoyl-[acyl-carrier protein]:malonyl-CoA C-acyltransferase(decarboxylating, oxoacyl- and enoyl-reducing), EC 1.3.1.9
   H+ + NADH + (2E)-Hexenoyl-[acp] => NAD + Hexanoyl-ACP  (cytosol)
   Genes: KDHFCO_02875 or KDHFCO_09475

15. hexanoyl-[acyl-carrier protein]:malonyl-[acyl-carrier-protein] C-acyltransferase (decarboxylating), EC 2.3.1.180
   H+ + Hexanoyl-ACP + Malonyl-acyl-carrierprotein- => CO2 + 3-oxooctanoyl-acp + ACP  (cytosol)
   Genes: KDHFCO_09245 or KDHFCO_09265 or KDHFCO_09475

16. Hexanoyl-[acyl-carrier protein]:oxoacyl- and enoyl-reducing and thioester-hydrolysing), EC 1.3.1.10, 1.3.1.104, 1.3.1.39
   H+ + NADPH + (2E)-Hexenoyl-[acp] => NADP + Hexanoyl-ACP  (cytosol)
   Genes: KDHFCO_02875 or KDHFCO_09475

17. (3R)-3-Hydroxypalmitoyl-[acyl-carrier-protein] hydro-lyase, EC 4.2.1.59, 4.2.1.58, 4.2.1.60, 4.2.1.61
   R-3-hydroxypalmitoyl-acyl-carrierprotein- <=> H2O + (2E)-Hexadecenoyl-[acp]  (cytosol)
   Genes: KDHFCO_02870 or KDHFCO_09235 or KDHFCO_09475

18. Hexadecanoyl-[acyl-carrier protein]:malonyl-CoA C-acyltransferase(decarboxylating, oxoacyl- and enoyl-reducing), EC 1.3.1.9
   H+ + NADH + (2E)-Hexadecenoyl-[acp] => NAD + hexadecanoyl-acp  (cytosol)
   Genes: KDHFCO_02875 or KDHFCO_09475

19. trans hexadecenoyl-[acp] reductase, EC 1.3.1.9
   H+ + NADH + (2E)-Hexadecenoyl-[acp] => NAD + Palmitoyl-ACP  (cytosol)
   Genes: KDHFCO_02875

20. trans hexadecenoyl-[acp] reductase (NADPH, B-specific), EC 1.3.1.10, 1.3.1.104, 1.3.1.39
   H+ + NADPH + (2E)-Hexadecenoyl-[acp] <=> NADP + Palmitoyl-ACP  (cytosol)
   Genes: KDHFCO_02875

21. (3R)-3-Hydroxybutanoyl-[acyl-carrier-protein] hydro-lyase, EC 4.2.1.59, 4.2.1.58, 4.2.1.60, 4.2.1.61
   (R)-3-Hydroxydecanoyl-[acyl-carrier protein] <=> H2O + (2E)-Decenoyl-[acp]  (cytosol)
   Genes: KDHFCO_02870 or KDHFCO_09235 or KDHFCO_09475

22. Decanoyl-[acyl-carrier protein]:malonyl-CoA C-acyltransferase(decarboxylating, oxoacyl- and enoyl-reducing), EC 1.3.1.9
   H+ + NADH + (2E)-Decenoyl-[acp] => NAD + Decanoyl-ACP  (cytosol)
   Genes: KDHFCO_02875 or KDHFCO_09475

23. Decanoyl-[acyl-carrier protein]:malonyl-[acyl-carrier-protein] C-acyltransferase (decarboxylating), EC 2.3.1.180
   H+ + Decanoyl-ACP + Malonyl-acyl-carrierprotein- => CO2 + 3-oxododecanoyl-acp + ACP  (cytosol)
   Genes: KDHFCO_09245 or KDHFCO_09265 or KDHFCO_09475

24. (3R)-3-Hydroxybutanoyl-[acyl-carrier-protein] hydro-lyase, EC 4.2.1.59, 4.2.1.58, 4.2.1.60, 4.2.1.61
   (R)-3-Hydroxyoctanoyl-[acyl-carrier protein] => H2O + (2E)-Octenoyl-[acp]  (cytosol)
   Genes: KDHFCO_02870 or KDHFCO_09235 or KDHFCO_09475

25. Octanoyl-[acyl-carrier protein]:malonyl-CoA C-acyltransferase(decarboxylating, oxoacyl- and enoyl-reducing), EC 1.3.1.9
   H+ + NADH + (2E)-Octenoyl-[acp] => NAD + Octanoyl-ACP  (cytosol)
   Genes: KDHFCO_02875 or KDHFCO_09475

26. Octanoyl-[acyl-carrier protein]:malonyl-[acyl-carrier-protein] C-acyltransferase (decarboxylating), EC 2.3.1.180
   H+ + Octanoyl-ACP + Malonyl-acyl-carrierprotein- => CO2 + 3-oxodecanoyl-acp + ACP  (cytosol)
   Genes: KDHFCO_09245 or KDHFCO_09265 or KDHFCO_09475

27. Octanoyl-[acyl-carrier protein]:malonyl-CoA C-acyltransferase(decarboxylating, oxoacyl- and enoyl-reducing and thioester-hydrolysing), EC 1.3.1.10, 1.3.1.104, 1.3.1.39
   H+ + NADPH + (2E)-Octenoyl-[acp] => NADP + Octanoyl-ACP  (cytosol)
   Genes: KDHFCO_02875 or KDHFCO_09475

28. (3R)-3-Hydroxypalmitoyl-[acyl-carrier-protein] hydro-lyase, EC 4.2.1.59, 4.2.1.58, 4.2.1.60, 4.2.1.61
   HMA <=> H2O + (2E)-Tetradecenoyl-[acp]  (cytosol)
   Genes: KDHFCO_02870 or KDHFCO_09235 or KDHFCO_09475

29. Tetradecanoyl-[acyl-carrier protein]:malonyl-CoA C-acyltransferase(decarboxylating, oxoacyl- and enoyl-reducing), EC 1.3.1.9
   H+ + NADH + (2E)-Tetradecenoyl-[acp] => NAD + Myristoyl-ACP  (cytosol)
   Genes: KDHFCO_02875 or KDHFCO_09475

30. Tetradecanoyl-[acyl-carrier protein]:malonyl-[acyl-carrier-protein] C-acyltransferase (decarboxylating), EC 2.3.1.180
   H+ + Myristoyl-ACP + Malonyl-acyl-carrierprotein- => CO2 + 3-oxohexadecanoyl-acp + ACP  (cytosol)
   Genes: KDHFCO_09245 or KDHFCO_09265 or KDHFCO_09475

31. Acyl-[acyl-carrier-protein]:malonyl-[acyl-carrier-protein] C-acyltransferase (decarboxylating), EC 2.3.1.180
   H+ + Malonyl-acyl-carrierprotein- + Acetyl-ACP => CO2 + Acetoacetyl-ACP + ACP  (cytosol)
   Genes: KDHFCO_09245 or KDHFCO_09265 or KDHFCO_09475

32. Dodecanoyl-[acyl-carrier protein]: malonyl-CoA C-acyltransferase(decarboxylating, oxoacyl- and enoyl-reducing and thioester-hydrolysing), EC 1.3.1.10, 1.3.1.104, 1.3.1.39
   H+ + NADPH + (2E)-Dodecenoyl-[acp] => NADP + Dodecanoyl-ACP  (cytosol)
   Genes: KDHFCO_02875 or KDHFCO_09475

33. acyl-[acyl-carrier-protein]:NAD+ oxidoreductase, EC 1.3.1.9
   H+ + NADH + trans-2,3-Dehydroacyl-[acyl-carrier protein] => NAD + Acyl-[acyl-carrier protein]  (cytosol)
   Genes: KDHFCO_02875

34. Acyl-[acyl-carrier protein]:NADP+ oxidoreductase (A-specific), EC 1.3.1.10, 1.3.1.104, 1.3.1.39
   H+ + NADPH + trans-2,3-Dehydroacyl-[acyl-carrier protein] => NADP + Acyl-[acyl-carrier protein]  (cytosol)
   Genes: KDHFCO_02875

35. (3R)-3-Hydroxypalmitoyl-[acyl-carrier protein] hydro-lyase, EC 4.2.1.59, 4.2.1.58, 4.2.1.60, 4.2.1.61
   R-3-hydroxypalmitoyl-acyl-carrierprotein- <=> H2O + 2-Hexadecenoyl-[acyl-carrier protein]  (cytosol)
   Genes: KDHFCO_02870 or KDHFCO_09235

36. rxn07579, EC 1.3.1.9
   H+ + NADH + (2E)-Octadecenoyl-[acp] => NAD + Stearoyl-[acyl-carrier protein]  (cytosol)
   Genes: KDHFCO_02875

37. 3-hydroxyacyl-[acyl-carrier-protein] dehydratase (n-C12:1), EC 4.2.1.59, 4.2.1.58, 4.2.1.60, 4.2.1.61
   (R)-3-hydroxy-cis-dodec-5-enoyl-[acyl-carrier protein] => H2O + trans-3-cis-5-dodecenoyl-[acyl-carrier protein]  (cytosol)
   Genes: KDHFCO_02870 or KDHFCO_09235

38. enoyl-[acyl-carrier-protein] reductase (NADH) (n-C12:1), EC 1.3.1.9
   H+ + NADH + trans-3-cis-5-dodecenoyl-[acyl-carrier protein] <=> NAD + cis-dodec-5-enoyl-[acyl-carrier protein]  (cytosol)
   Genes: KDHFCO_02875

39. 3-hydroxyacyl-[acyl-carrier-protein] dehydratase (n-C14:1), EC 4.2.1.59, 4.2.1.58, 4.2.1.60, 4.2.1.61
   (R)-3-hydroxy-cis-myristol-7-eoyl-[acyl-carrier protein] => H2O + trans-3-cis-7-myristoleoyl-[acyl-carrier protein]  (cytosol)
   Genes: KDHFCO_02870 or KDHFCO_09235

40. enoyl-[acyl-carrier-protein] reductase (NADH) (n-C14:1), EC 1.3.1.9
   H+ + NADH + trans-3-cis-7-myristoleoyl-[acyl-carrier protein] <=> NAD + Tetradecenoyl-ACP  (cytosol)
   Genes: KDHFCO_02875

41. 3-hydroxyacyl-[acyl-carrier-protein] dehydratase (n-C16:1), EC 4.2.1.59, 4.2.1.58, 4.2.1.60, 4.2.1.61
   (R)-3-hydroxy-cis-palm-9-eoyl-[acyl-carrier protein] => H2O + trans-3-cis-9-palmitoleoyl-[acyl-carrier protein]  (cytosol)
   Genes: KDHFCO_02870 or KDHFCO_09235

42. enoyl-[acyl-carrier-protein] reductase (NADH) (n-C16:1), EC 1.3.1.9
   H+ + NADH + trans-3-cis-9-palmitoleoyl-[acyl-carrier protein] <=> NAD + Hexadecenoyl-ACP  (cytosol)
   Genes: KDHFCO_02875

43. 3-hydroxyacyl-[acyl-carrier-protein] dehydratase (n-C18:0), EC 4.2.1.59, 4.2.1.58, 4.2.1.60, 4.2.1.61
   R-3-Hydroxyoctadecanoyl-acyl-carrierprotein- => H2O + trans-octadec-2-enoyl-[acyl-carrier protein]  (cytosol)
   Genes: KDHFCO_02870 or KDHFCO_09235

44. 3-hydroxyacyl-[acyl-carrier-protein] dehydratase (n-C18:1), EC 4.2.1.59, 4.2.1.58, 4.2.1.60, 4.2.1.61
   (R)-3-hydroxy-cis-vacc-11-enoyl-[acyl-carrier protein] => H2O + trans-3-cis-11-vacceoyl-[acyl-carrier protein]  (cytosol)
   Genes: KDHFCO_02870 or KDHFCO_09235

45. enoyl-[acyl-carrier-protein] reductase (NADH) (n-C18:1), EC 1.3.1.9
   H+ + NADH + trans-3-cis-11-vacceoyl-[acyl-carrier protein] <=> NAD + Octadecenoyl-ACP  (cytosol)
   Genes: KDHFCO_02875

Subsystem: anteiso-branched-chain fatty acid biosynthesis